Degradation of aromatic compounds - Neoasaia chiangmaiensis
KEGG pathway nch01220
Organism: Neoasaia chiangmaiensis (Prokaryotes > Bacteria > Alphaproteobacteria > Neoasaia)
Genes are placed on KEGG's reference pathway by orthology. The organism may not use every step.
Class: Pathway map

Reactions
- 2-Hydroxychromene-2-carboxylate => trans-o-Hydroxybenzylidenepyruvate. trans-o-Hydroxybenzylidenepyruvate <=> 2-Hydroxychromene-2-carboxylate (R05137, EC 5.99.1.4). Catalysed by 2-hydroxychromene-2-carboxylate isomerase: A0U93_15775.
- 2-Carboxy-2,5-dihydro-5-oxofuran-2-acetate => 2-Oxo-2,3-dihydrofuran-5-acetate. 2-Carboxy-2,5-dihydro-5-oxofuran-2-acetate <=> 2-Oxo-2,3-dihydrofuran-5-acetate + CO2 (R03470, EC 4.1.1.44). Catalysed by 4-carboxymuconolactone decarboxylase: A0U93_00410, A0U93_08465.
- epsilon-Caprolactone => 6-Hydroxyhexanoic acid. epsilon-Caprolactone + H2O <=> 6-Hydroxyhexanoic acid (R03751, EC 3.1.1.17). Catalysed by gluconolactonase: A0U93_07365, A0U93_13935.
- 1-Hydroxymethylnaphthalene => 1-Naphthaldehyde. 1-Hydroxymethylnaphthalene + NAD+ <=> 1-Naphthaldehyde + NADH + H+ (R06917, EC 1.1.1.1). Catalysed by S-(hydroxymethyl)glutathione dehydrogenase / alcohol dehydrogenase: A0U93_03985; alcohol dehydrogenase, propanol-preferring: A0U93_07480.
- (2-Naphthyl)methanol => 2-Naphthaldehyde. (2-Naphthyl)methanol + NAD+ <=> 2-Naphthaldehyde + NADH + H+ (R06927, EC 1.1.1.1). Catalysed by S-(hydroxymethyl)glutathione dehydrogenase / alcohol dehydrogenase: A0U93_03985; alcohol dehydrogenase, propanol-preferring: A0U93_07480.
